One subsystem of SRR22360817_bin.27 (ParkinsonLab/Chicken_microbiome), a genome-scale metabolic model of an organism or community that the file does not name: 3 reactions and 2 genes.

reaction | equation | compartment | EC | gene rule | PMID
L-Leucine:2-oxoglutarate aminotransferase | 2-Oxoglutarate + L-Leucine ⇌ L-Glutamate + 4MOP | cytosol | 2.6.1.42 | k141_160376_8222_7167 or k141_212465_1101_13 | -
L-Valine:2-oxoglutarate aminotransferase | 2-Oxoglutarate + L-Valine ⇌ L-Glutamate + 3-Methyl-2-oxobutanoate | cytosol | 2.6.1.42 | k141_160376_8222_7167 or k141_212465_1101_13 | -
L-Isoleucine:2-oxoglutarate aminotransferase | 2-Oxoglutarate + L-Isoleucine ⇌ L-Glutamate + 3MOP | cytosol | 2.6.1.42 | k141_160376_8222_7167 or k141_212465_1101_13 | -

Subsystem: L-alanine biosynthesis I